Base excision repair - Streptococcus pneumoniae JJA (serotype 14)
KEGG pathway sjj03410
Organism: Streptococcus pneumoniae JJA (serotype 14) (Prokaryotes > Bacteria > Bacilli > Streptococcus)
Genes are placed on KEGG's reference pathway by orthology. The organism may not use every step.
Class: Genetic Information Processing > Replication and repair

Base excision repair (BER) is the predominant DNA damage repair pathway for the processing of small base lesions, derived from oxidation and alkylation damages. BER is normally defined as DNA repair initiated by lesion-specific DNA glycosylases and completed by either of the two sub-pathways: short-patch BER where only one nucleotide is replaced and long-patch BER where 2-13 nucleotides are replaced. Each sub-pathway of BER relies on the formation of protein complexes that assemble at the site of the DNA lesion and facilitate repair in a coordinated fashion. This process of complex formation appears to provide an increase in specificity and efficiency to the BER pathway, thereby facilitating the maintenance of genome integrity by preventing the accumulation of highly toxic repair intermediates.

Genes:
* nth (SPJ_1193): endonuclease III [K10773; EC 3.2.2.-, 4.2.99.18]
* ung (SPJ_1087): uracil-DNA glycosylase [K03648; EC 3.2.2.27]
* mutY (SPJ_1142): A/G-specific adenine glycosylase [K03575; EC 3.2.2.31]
* mutM (SPJ_0911): formamidopyrimidine-DNA glycosylase [K10563; EC 3.2.2.23, 4.2.99.18]
* SPJ_0197: DNA-3-methyladenine glycosylase 1 [K01246; EC 3.2.2.20]
* xth (SPJ_1749): exodeoxyribonuclease III [K01142; EC 3.1.11.2]
* SPJ_0056: DNA polymerase I (POL I) [K02335; EC 2.7.7.7]
* recJ (SPJ_0563): single-stranded-DNA-specific exonuclease RecJ [K07462; EC 3.1.-.-]
* ligA (SPJ_1055): DNA ligase, NAD-dependent [K01972; EC 6.5.1.2]
